Bisphenol degradation in Mycobacterium tuberculosis CDC1551
Subsystem of Path2Models BMID000000141283, a genome-scale metabolic model of Mycobacterium tuberculosis CDC1551. It holds 8 reactions and 21 genes.
The model assigns no subsystems; reactions are grouped by the KEGG pathway of their KEGG reaction, so a group may be only a fragment of its pathway. Arrows are two-way because the pipeline did not curate directions.

reaction | equation | compartment | EC | gene rule | PMID
MNXR16964_i: R06883 | H2O + 1,2-bis(4-hydroxyphenyl)propan-2-ol + NAD(+) <=> H(+) + NADH(2-) + bisphenol A + dioxygen | intracellular | 1.14.-.- | MT0144 or MT0342 or MT0594 or MT0790 or MT0802 or MT1295 or MT1439 or MT1706 or MT1827 or MT1834 or MT1929 or MT2328 or MT2330 or MT2336 or MT3145 or MT3203 or MT3787 | -
MNXR16965_i: R06884 | H2O + 2,2-bis(4-hydroxyphenyl)-1-propanol + NAD(+) <=> H(+) + NADH(2-) + bisphenol A + dioxygen | intracellular | 1.14.13.- | MT0916 | -
MNXR16969_i: R06888 | H2O + 2,3-Bis(4-hydroxyphenyl)-1,2-propanediol + NAD(+) <=> H(+) + NADH(2-) + 2,2-bis(4-hydroxyphenyl)-1-propanol + dioxygen | intracellular | 1.14.-.- | MT0144 or MT0342 or MT0594 or MT0790 or MT0802 or MT1295 or MT1439 or MT1706 or MT1827 or MT1834 or MT1929 or MT2328 or MT2330 or MT2336 or MT3145 or MT3203 or MT3787 | -
MNXR16967_i: R06886 | dioxygen + 4,4'-dihydroxy-alpha-methylstilbene <=> 4'-hydroxyacetophenone + 4-hydroxybenzaldehyde | intracellular | 1.3.-.- | MT1862 | -
MNXR16971_i: R06890 | H2O + NADP(+) + 4-(1-hydroxyethyl)phenol <=> H(+) + dioxygen + NADPH + 4-ethylphenol | intracellular | 1.14.13.- | MT0916 | -
MNXR18597_i: R09102 | Bis(4-hydroxyphenyl)methane <=> Bis(4-hydroxyphenyl)methanol | intracellular | 1.14.-.- | MT0144 or MT0342 or MT0594 or MT0790 or MT0802 or MT1295 or MT1439 or MT1706 or MT1827 or MT1834 or MT1929 or MT2328 or MT2330 or MT2336 or MT3145 or MT3203 or MT3787 | -
MNXR18599_i: R09104 | 4,4'-Dihydroxybenzophenone <=> 4-Hydroxyphenyl-4-hydroxybenzoate | intracellular | 1.14.-.- | MT0144 or MT0342 or MT0594 or MT0790 or MT0802 or MT1295 or MT1439 or MT1706 or MT1827 or MT1834 or MT1929 or MT2328 or MT2330 or MT2336 or MT3145 or MT3203 or MT3787 | -
MNXR18600_i: R09105 | H(+) + 4-hydroxybenzoate + hydroquinone <=> 4-Hydroxyphenyl-4-hydroxybenzoate + H2O | intracellular | 3.1.1.- | MT0227 or MT3559 | -